Path2Models BMID000000140535: Pyruvate metabolism
Organism: Thermotoga maritima (strain ATCC 43589 / MSB8 / DSM 3109 / JCM 10099)
29 reactions and 46 genes.
The model assigns no subsystems; reactions are grouped by the KEGG pathway of their KEGG reaction, so a group may be only a fragment of its pathway. Arrows are two-way because the pipeline did not curate directions.

1. (S)-malate hydro-lyase (fumarate-forming), EC 4.2.1.2
   H2O + fumarate(2-) ⇌ (S)-malate  (intracellular)
   Genes: TM0540 or TM0541 or MetaCyc_GC6P_459_MONOMER

2. (S)-malate:NAD+ oxidoreductase (decarboxylating), EC 1.1.1.38, 1.1.1.39, 1.1.1.40, 4.1.1.3
   NAD(+) + (S)-malate ⇌ NADH(2-) + CO(2) + pyruvate  (intracellular)
   Genes: TM0542 or MetaCyc_GC6P_566_MONOMER

3. pyruvate:ferredoxin 2-oxidoreductase (CoA-acetylating), EC 1.2.7.-, 1.2.7.1
   H(+) + CO(2) + reduced ferredoxin + acetyl-CoA(4-) ⇌ CoA + oxidized ferredoxin + pyruvate  (intracellular)
   Genes: TM0015 or TM0016 or TM0017 or TM0018 or TM0381 or MetaCyc_GC6P_15_MONOMER or MetaCyc_GC6P_16_MONOMER or MetaCyc_GC6P_17_MONOMER or MetaCyc_GC6P_18_MONOMER

4. (S)-Lactate:NAD+ oxidoreductase, EC 1.1.1.27
   H(+) + NADH(2-) + pyruvate ⇌ (S)-lactate + NAD(+)  (intracellular)
   Genes: TM1867 or MetaCyc_GC6P_1918_MONOMER

5. (S)-Lactate:ferricytochrome-c 2-oxidoreductase, EC 1.1.2.3
   2 H(+) + pyruvate + 2 ferrocytochrome c ⇌ (S)-lactate + 2 ferricytochrome c  (intracellular)
   Genes: TM1867

6. (S)-Lactate:oxaloacetate oxidoreductase, EC 1.1.99.7
   pyruvate + (S)-malate ⇌ (S)-lactate + oxaloacetate  (intracellular)
   Genes: TM1867

7. (S)-lactaldehyde:NAD+ oxidoreductase, EC 1.2.1.-, 1.2.1.21, 1.2.1.22
   H2O + (S)-lactaldehyde + NAD(+) ⇌ 2 H(+) + NADH(2-) + (S)-lactate  (intracellular)

8. enzyme N6-(dihydrolipoyl)lysine:NAD+ oxidoreductase, EC 1.8.1.4
   H(+) + NADH(2-) + Enzyme N6-(lipoyl)lysine ⇌ dihydrolipoylprotein + NAD(+)  (intracellular)
   Genes: TM0381 or TM0405 or TM0406 or TM0878 or TM0879 or TM1164 or TM1165 or TM1758 or TM1759 or TM0015 or TM0016 or TM0017 or TM0018

9. acetyl-CoA:enzyme N6-(dihydrolipoyl)lysine S-acetyltransferase, EC 2.3.1.12
   dihydrolipoylprotein + acetyl-CoA(4-) ⇌ CoA + [Dihydrolipoyllysine-residue acetyltransferase] S-acetyldihydrolipoyllysine  (intracellular)
   Genes: TM0381 or TM0015 or TM0016 or TM0017 or TM0018

10. R03270, EC 1.2.4.1
   H(+) + [Dihydrolipoyllysine-residue acetyltransferase] S-acetyldihydrolipoyllysine + Thiamine diphosphate ⇌ 2-Hydroxyethyl-ThPP + Enzyme N6-(lipoyl)lysine  (intracellular)
   Genes: TM0381 or TM0015 or TM0016 or TM0017 or TM0018

11. pyruvate:thiamin diphosphate acetaldehydetransferase (decarboxylating), EC 1.2.4.1, 2.2.1.6, 4.1.1.1
   H(+) + H(+) + pyruvate + Thiamine diphosphate ⇌ CO(2) + 2-Hydroxyethyl-ThPP  (intracellular)
   Genes: TM0548 or TM0549 or TM0381 or TM0015 or TM0016 or TM0017 or TM0018

12. oxaloacetate carboxy-lyase (pyruvate-forming), EC 1.1.1.38, 1.1.1.40, 4.1.1.-, 4.1.1.3
   H(+) + oxaloacetate ⇌ CO(2) + pyruvate  (intracellular)
   Genes: TM0128 or TM0880 or MetaCyc_GC6P_910_MONOMER or MetaCyc_GC6P_128_MONOMER

13. (S)-Malate:NADP+ oxidoreductase(oxaloacetate-decarboxylating), EC 1.1.1.38, 1.1.1.39, 1.1.1.40, 4.1.1.3
   CO(2) + pyruvate + NADPH ⇌ NADP(+) + (S)-malate  (intracellular)
   Genes: MetaCyc_GC6P_566_MONOMER

14. (S)-malate:NAD+ oxidoreductase, EC 1.1.1.299, 1.1.1.37, 1.1.1.38
   H(+) + NADH(2-) + oxaloacetate ⇌ NAD(+) + (S)-malate  (intracellular)
   Genes: MetaCyc_GC6P_566_MONOMER

15. (R)-Lactate:NAD+ oxidoreductase, EC 1.1.1.28
   H(+) + NADH(2-) + pyruvate ⇌ (R)-lactate + NAD(+)  (intracellular)
   Genes: MetaCyc_GC6P_1438_MONOMER

16. acetaldehyde:NAD+ oxidoreductase (CoA-acetylating), EC 1.2.1.10
   H(+) + NADH(2-) + acetyl-CoA(4-) ⇌ CoA + acetaldehyde + NAD(+)  (intracellular)

17. ATP:oxaloacetate carboxy-lyase (transphosphorylating;phosphoenolpyruvate-forming), EC 4.1.1.49
   CO(2) + ADP + phosphoenolpyruvate ⇌ ATP + oxaloacetate  (intracellular)

18. Pyruvate:carbon-dioxide ligase (ADP-forming), EC 6.4.1.1
   pyruvate + ATP + bicarbonate ⇌ H(+) + oxaloacetate + ADP + phosphate  (intracellular)
   Genes: TM0128 or TM0880

19. ATP:pyruvate 2-O-phosphotransferase, EC 2.7.1.40
   pyruvate + ATP ⇌ H(+) + ADP + phosphoenolpyruvate  (intracellular)
   Genes: TM0208 or MetaCyc_GC6P_221_MONOMER

20. ATP:pyruvate,phosphate phosphotransferase, EC 2.7.9.1
   pyruvate + ATP + phosphate ⇌ H(+) + diphosphate(3-) + AMP + phosphoenolpyruvate  (intracellular)
   Genes: TM0272 or MetaCyc_GC6P_285_MONOMER

21. NTP:pyruvate O2-phosphotransferase, EC 2.7.1.40
   pyruvate + ribonucleoside triphosphate ⇌ ribonucleoside diphosphate + phosphoenolpyruvate  (intracellular)
   Genes: TM0208

22. ATP:pyruvate,water phosphotransferase, EC 2.7.9.2
   H2O + pyruvate + ATP ⇌ 2 H(+) + AMP + phosphoenolpyruvate + phosphate  (intracellular)
   Genes: TM0208 or MetaCyc_GC6P_285_MONOMER

23. diphosphate:acetate phosphotransferase, EC 2.7.2.12
   acetyl phosphate(2-) + phosphate ⇌ diphosphate(3-) + acetate  (intracellular)
   Genes: TM0274

24. ATP:acetate phosphotransferase, EC 2.7.2.1, 2.7.2.15
   acetyl phosphate(2-) + ADP ⇌ acetate + ATP  (intracellular)
   Genes: TM0274 or MetaCyc_GC6P_287_MONOMER

25. Acetyl phosphate phosphohydrolase, EC 3.6.1.7
   H2O + acetyl phosphate(2-) ⇌ H(+) + acetate + phosphate  (intracellular)
   Genes: TM1564

26. Acetate:CoA ligase (ADP-forming), EC 6.2.1.13
   CoA + acetate + ATP ⇌ acetyl-CoA(4-) + ADP + phosphate  (intracellular)
   Genes: MetaCyc_GC6P_1319_MONOMER

27. acetyl-CoA:3-methyl-2-oxobutanoate C-acetyltransferase (thioester-hydrolysing, carboxymethyl-forming), EC 2.3.3.13, 4.1.3.12
   H2O + acetyl-CoA(4-) + 3-methyl-2-oxobutanoate ⇌ H(+) + CoA + (2S)-2-isopropylmalate(2-)  (intracellular)
   Genes: TM0552 or TM0553 or MetaCyc_GC6P_576_MONOMER or MetaCyc_GC6P_577_MONOMER

28. acetyl-CoA:phosphate acetyltransferase, EC 2.3.1.8
   CoA + acetyl phosphate(2-) ⇌ acetyl-CoA(4-) + phosphate  (intracellular)
   Genes: TM0375 or TM1130 or MetaCyc_GC6P_389_MONOMER

29. Acetyl-CoA:formate C-acetyltransferase, EC 1.97.1.4, 2.3.1.54
   CoA + pyruvate ⇌ acetyl-CoA(4-) + formate  (intracellular)
   Genes: TM0015 or TM0016 or TM0017 or TM0018 or TM0381